Citric acid cycle in Escherichia coli MS 146 1
Subsystem of AGORA2 Escherichia coli MS 146 1, a genome-scale metabolic model of Escherichia coli MS 146 1, version 2.01. It holds 24 reactions and 37 genes.

reaction | equation | compartment | EC | gene rule | PMID
ACONTa: aconitase (half-reaction A, Citrate hydro-lyase) | Citrate <-> cis-Aconitate + H2O | cytosol | 4.2.1.3 | HMPREF9543_RS08775 or (HMPREF9543_RS05505 and HMPREF9543_RS05505) | -
ACONTb: aconitase (half-reaction B, Isocitrate hydro-lyase) | cis-Aconitate + H2O <-> Isocitrate | cytosol | 4.2.1.3 | HMPREF9543_RS08775 or (HMPREF9543_RS05505 and HMPREF9543_RS05505) | -
ICDHxi: isocitrate dehydrogenase NAD irreversible | Isocitrate + NAD+ -> 2-Oxoglutarate + CO2 + NADH | cytosol | - | - | -
r0163c: 2-oxoglutarate dehydrogenase | 2-Oxoglutarate + H+ + Thiamine diphosphate -> 3-Carboxy-1-hydroxypropyl-ThPP + CO2 | cytosol | 1.2.4.2 | 749540.3.2895_13.peg or 749540.3.4333_11.peg or 749540.3.4335_12.peg | -
3CARLPDH: 3-Carboxy-1-hydroxypropyl-ThPP:lipoamide | 3-Carboxy-1-hydroxypropyl-ThPP + lipoamide <-> S-Succinyldihydrolipoamide + Thiamine diphosphate | cytosol | 1.2.4.2 | 749540.3.2895_13.peg or 749540.3.4333_11.peg or 749540.3.4335_12.peg | -
ICDHy: Isocitrate Dehydrogenase (NADP) | Isocitrate + NADP+ -> 2-Oxoglutarate + CO2 + NADPH | cytosol | 1.1.1.42 | 749540.3.1165_7.peg | -
ICL: Isocitrate lyase | Isocitrate -> glyoxylate + Succinate | cytosol | 4.1.3.1 | 749540.3.871_41.peg | -
SUCD1i: succinate dehydrogenase | FAD + Succinate -> FADH2 + Fumarate | cytosol | - | - | -
FRD2: fumarate reductase | Fumarate + Menaquinol 8 -> Menaquinone 8 + Succinate | cytosol | 1.3.99.1 | 749540.3.3045_26.peg or 749540.3.3046_24.peg or 749540.3.3048_22.peg | -
SUCDimq: succinate dehydrogenase (irreversible) (menaquinone8) | Menaquinone 8 + Succinate -> Fumarate + Menaquinol 8 | cytosol | - | 749540.3.4328_29.peg or 749540.3.4329_33.peg | -
FRD3: fumarate reductase | 2-Demethylmenaquinol 8 + Fumarate -> 2-Demethylmenaquinone 8 + Succinate | cytosol | 1.3.99.1 | 749540.3.3045_26.peg or 749540.3.3046_24.peg or 749540.3.3048_22.peg | -
SUCDi: succinate dehydrogenase (irreversible) | Ubiquinone-8 + Succinate -> Fumarate + Ubiquinol-8 | cytosol | 1.3.5.2 | 749540.3.4328_29.peg or 749540.3.4329_33.peg | -
FRD7: fumarate reductase | Fumarate + Ubiquinol-8 -> Ubiquinone-8 + Succinate | cytosol | 1.3.99.1 | - | -
SUCOAS: succinyl-CoA synthetase (ADP-forming) | ATP + CoA + Succinate <-> ADP + phosphate + Succinyl-CoA | cytosol | 6.2.1.5 | 749540.3.4336_21.peg or 749540.3.4337_20.peg | -
r0556ci: succinyl-CoA:enzyme N6-(dihydrolipoyl)lysine S-succinyltransferase, irreversible | dihydrolipoamide + Succinyl-CoA -> S-Succinyldihydrolipoamide + CoA | cytosol | - | 749540.3.2895_13.peg or 749540.3.4333_11.peg or 749540.3.4335_12.peg | -
FUM: Fumarase | Fumarate + H2O <-> L-malate | cytosol | 4.2.1.2 | 749540.3.1310_35.peg or 749540.3.3030_36.peg or 749540.3.4251_36.peg or 749540.3.4252_34.peg | -
MALFADOi: (S)-Malate:FAD oxidoreductase, irreversible | FAD + L-malate -> FADH2 + Oxaloacetate | cytosol | - | HMPREF9543_RS13060 or WP_000758077.1 | -
MDH: Malate Dehydrogenase | L-malate + NAD+ <-> H+ + NADH + Oxaloacetate | cytosol | 1.1.1.299, 1.1.1.37 | 749540.3.2057_38.peg | -
OAACLi: ITP oxaloacetate carboxy lyase adding ITP phosphoenolpyruvate forming, irreversible | ITP(3-) + Oxaloacetate -> CO2 + IDP(3-) + Phosphoenolpyruvate | cytosol | - | HMPREF9543_RS17690 | -
OAASr: Oxaloacetate synthase, reversible | Citrate + CoA + H+ <-> Acetyl-CoA + H2O + Oxaloacetate | cytosol | 2.3.3.1, 2.3.3.3, 4.1.3.7 | 749540.3.4326.peg | -
PPCK: phosphoenolpyruvate carboxykinase | ATP + Oxaloacetate -> ADP + CO2 + Phosphoenolpyruvate | cytosol | 4.1.1.49 | HMPREF9543_RS11235 | -
ME1: malic enzyme (NAD) | L-malate + NAD+ -> CO2 + NADH + Pyruvate | cytosol | 1.1.1.38 | WP_000433441.1 or HMPREF9543_RS14060 | -
CITL: Citrate Lyase | Citrate -> Acetate + Oxaloacetate | cytosol | 4.1.3.6 | HMPREF9543_RS19030 or HMPREF9543_RS19025 or HMPREF9543_RS19035 | -
SUCD4: succinate dehyrdogenase | FADH2 + Ubiquinone-8 <-> FAD + Ubiquinol-8 | cytosol | 1.3.99.1 | ((WP_000775540.1 or HMPREF9543_RS02305 or HMPREF9543_RS07810 or HMPREF9543_RS08070) and (HMPREF9543_RS02300 or HMPREF9543_RS08075)) or HMPREF9543_RS02315 or HMPREF9543_RS02310 | -

Genes: 749540.3.2895_13.peg, 749540.3.4333_11.peg, 749540.3.4335_12.peg, HMPREF9543_RS08775, HMPREF9543_RS05505, HMPREF9543_RS19030, HMPREF9543_RS19025, HMPREF9543_RS19035, 749540.3.3045_26.peg, 749540.3.3046_24.peg, 749540.3.3048_22.peg, 749540.3.1310_35.peg, 749540.3.3030_36.peg, 749540.3.4251_36.peg, 749540.3.4252_34.peg, 749540.3.1165_7.peg, 749540.3.871_41.peg, HMPREF9543_RS13060, WP_000758077.1, 749540.3.2057_38.peg, WP_000433441.1, HMPREF9543_RS14060, HMPREF9543_RS17690, 749540.3.4326.peg, HMPREF9543_RS11235, WP_000775540.1, HMPREF9543_RS02305, HMPREF9543_RS07810, HMPREF9543_RS08070, HMPREF9543_RS02300, HMPREF9543_RS08075, HMPREF9543_RS02315, HMPREF9543_RS02310, 749540.3.4328_29.peg, 749540.3.4329_33.peg, 749540.3.4336_21.peg, 749540.3.4337_20.peg